One subsystem of wt-chem (babakml/FBA_perturbation), a genome-scale metabolic model of an organism or community that the file does not name: 34 reactions and 34 genes.
The model file names no subsystems; reactions are grouped by the subsystem or pathway that their identifiers have in BiGG, VMH, KEGG or MetaCyc, so a group may be only a fragment of its pathway.

1. 4-amino-4-deoxychorismate synthase, EC 2.6.1.85
   L-Glutamine + Chorismate => L-Glutamate + 4-amino-4-deoxychorismate  (cytosol)
   Genes: EF1139

2. 4-aminobenzoate synthase, EC 4.1.3.38
   4-amino-4-deoxychorismate => Pyruvate + H+ + 4-Aminobenzoate  (cytosol)
   Genes: EF2915

3. Glutamyl-tRNA synthetase, EC 6.1.1.17
   L-Glutamate + TRNA (Glu) + ATP => Diphosphate + L-Glutamyl-tRNA(Glu) + H+ + AMP  (cytosol)
   Genes: EF0043

4. dihydrofolate synthase, EC 6.3.2.12
   L-Glutamate + ATP + Dihydropteroate => Phosphate + ADP + H+ + 7,8-Dihydrofolate  (cytosol)
   Genes: EF2928

5. dihydrofolate reductase, EC 1.5.1.3
   NADPH + H+ + 7,8-Dihydrofolate <=> NADP+ + 5,6,7,8-Tetrahydrofolate  (cytosol)
   Genes: EF1577

6. aspartate 1-decarboxylase, EC 4.1.1.11
   H+ + L-Aspartate => Beta-Alanine + CO2  (cytosol)
   Genes: EF1858

7. pantothenate kinase, EC 2.7.1.33
   pnto_R + ATP => ADP + H+ + D-4'-Phosphopantothenate  (cytosol)
   Genes: EF0168

8. isopentenyl-diphosphate D-isomerase, EC 5.3.3.2
   Isopentenyl diphosphate <=> Dimethylallyl diphosphate  (cytosol)
   Genes: EF0901

9. dimethylallyltranstransferase, EC 2.5.1.1
   Isopentenyl diphosphate + Dimethylallyl diphosphate => Diphosphate + Geranyl diphosphate  (cytosol)
   Genes: EF2162

10. geranyltranstransferase, EC 2.5.1.10
   Geranyl diphosphate + Isopentenyl diphosphate => Diphosphate + Farnesyl diphosphate  (cytosol)
   Genes: EF0981

11. Undecaprenyl diphosphate synthase, EC 2.5.1, 2.5.1.31, 2.5.1.
   Farnesyl diphosphate + 8 Isopentenyl diphosphate => 8 Diphosphate + Undecaprenyl diphosphate  (cytosol)
   Genes: (EF2057 or EF3260) and EF2495

12. 2-dehydropantoate 2-reductase, EC 1.1.1.169
   2-Dehydropantoate + NADPH + H+ => pant_R + NADP+  (cytosol)
   Genes: EF2445 or EF1655 or EF0517

13. NAD kinase, EC 2.7.1.23
   NAD+ + ATP => ADP + H+ + NADP+  (cytosol)
   Genes: EF2670

14. hydroxyethylthiazole kinase, EC 2.7.1.50
   4-Methyl-5-(2-hydroxyethyl)-thiazole + ATP => ADP + H+ + 4-Methyl-5-(2-phosphoethyl)-thiazole  (cytosol)
   Genes: EF2777

15. thiamine-phosphate diphosphorylase, EC 2.5.1.3
   4-Methyl-5-(2-phosphoethyl)-thiazole + H+ + 2-Methyl-4-amino-5-hydroxymethylpyrimidine diphosphate => Diphosphate + Thiamin monophosphate  (cytosol)
   Genes: EF2776

16. 2-C-methyl-D-erythritol 4-phosphate cytidylyltransferase, EC 2.7.7.60
   CTP + H+ + 2-C-methyl-D-erythritol 4-phosphate <=> Diphosphate + 4-(cytidine 5'-diphospho)-2-C-methyl-D-erythritol  (cytosol)
   Genes: EF2172

17. 4-(cytidine 5'-diphospho)-2-C-methyl-D-erythritol kinase, EC 2.7.1.148
   4-(cytidine 5'-diphospho)-2-C-methyl-D-erythritol + ATP => ADP + H+ + 2-phospho-4-(cytidine 5'-diphospho)-2-C-methyl-D-erythritol  (cytosol)
   Genes: EF0051

18. 2-C-methyl-D-erythritol 2,4-cyclodiphosphate synthase, EC 4.6.1.12
   2-phospho-4-(cytidine 5'-diphospho)-2-C-methyl-D-erythritol <=> CMP + 2me24cdp  (cytosol)
   Genes: EF0042

19. NAD synthase (nh4), EC 6.3.1.5
   Ammonium + Deamino-NAD+ + ATP => Diphosphate + H+ + NAD+ + AMP  (cytosol)
   Genes: EF2625

20. phosphopantothenoylcysteine decarboxylase, EC 4.1.1.36
   H+ + N-((R)-4-Phosphopantothenoyl)-L-cysteine => CO2 + Pantetheine 4'-phosphate  (cytosol)
   Genes: EF2656

21. Dihydroneopterin monophosphate dephosphorylase, EC 3.6.1, 3.6.1.-
   Dihydroneopterin monophosphate + H2O => H+ + Dihydroneopterin + Phosphate  (cytosol)
   Genes: unknown gene

22. GTP diphosphokinase, EC 2.7.6.5
   ATP + GTP => Guanosine 3'-diphosphate 5'-triphosphate + H+ + AMP  (cytosol)
   Genes: EF1974 or EF2671

23. flavin reductase, EC 1.5.1.30
   NADPH + H+ + Riboflavin => Reduced riboflavin + NADP+  (cytosol)
   Genes: EF1181

24. hydroxymethylpyrimidine kinase (ATP), EC 2.7.1.49
   ATP + 4-Amino-5-hydroxymethyl-2-methylpyrimidine => ADP + 4-Amino-2-methyl-5-phosphomethylpyrimidine + H+  (cytosol)
   Genes: EF2775 or EF1969 or EF0202

25. phosphomethylpyrimidine kinase, EC 2.7.4.7
   ATP + 4-Amino-2-methyl-5-phosphomethylpyrimidine => ADP + 2-Methyl-4-amino-5-hydroxymethylpyrimidine diphosphate  (cytosol)
   Genes: EF2775 or EF1969 or EF0202

26. glutathione synthase, EC 6.3.2.3
   Gamma-L-Glutamyl-L-cysteine + Glycine + ATP => ADP + Reduced glutathione + H+ + Phosphate  (cytosol)
   Genes: EF3089

27. dephospho-CoA kinase, EC 2.7.1.24
   Dephospho-CoA + ATP => ADP + H+ + CoA  (cytosol)
   Genes: EF0880

28. riboflavin kinase, EC 2.7.1.26
   ATP + Riboflavin => ADP + H+ + FMN  (cytosol)
   Genes: EF1295

29. FMN adenylyltransferase, EC 2.7.7.2
   H+ + ATP + FMN => Diphosphate + FAD  (cytosol)
   Genes: EF1295

30. GTP cyclohydrolase I, EC 3.5.4.16
   H2O + GTP => 2-Amino-4-hydroxy-6-(erythro-1,2,3-trihydroxypropyl)dihydropteridine triphosphate + H+ + Formate  (cytosol)
   Genes: EF3267

31. pyridoxal kinase (Pyridoxal), EC 2.7.1.35
   Pyridoxal + ATP => ADP + 2 H+ + Pyridoxal 5'-phosphate  (cytosol)
   Genes: EF1969 or EF0202

32. Pyridoxal 5-phosphate phosphatase, EC 3.1.3.74
   H2O + H+ + Pyridoxal 5'-phosphate => Phosphate + Pyridoxal  (cytosol)
   Genes: unknown gene

33. pyridoxal kinase (Pyridoxamine), EC 2.7.1.35
   ATP + Pyridoxamine => Pyridoxamine 5'-phosphate + ADP + H+  (cytosol)
   Genes: EF1969 or EF0202

34. hypothetical enzyme, EC 3.1.3.74
   H2O + Pyridoxamine 5'-phosphate => Pyridoxamine + Phosphate  (cytosol)
   Genes: unknown gene

Subsystem: Cofactor and Prosthetic Group Biosynthesis